# De Novo Triacylglycerol Biosynthesis TG(18:2(9Z,12Z)/22:5(4Z,7Z,10Z,13Z,16Z)/20:2(11Z,14Z)) (PW142058)

Organism: Mus musculus
Category: Metabolic
Propagated by homology from PW034191

## Summary
A triglyceride (TG, triacylglycerol, TAG, or triacylglyceride) is an ester derived from glycerol and three fatty acids. Triglycerides are the main constituents of body fat in humans and other animals, as well as vegetable fat. They are also present in the blood to enable the bidirectional transference of adipose fat and blood glucose from the liver, and are a major component of human skin oils. (Wikipedia) De novo biosynthesis of triglycerides is also known as the phosphatidic acid pathway, and it is mainly associated with the liver and adipose tissue. All membrane-localized enzymes are coloured dark green in the image. First, dihydroxyacetone phosphate (or glycerone phosphate) from glycolysis is used by the cytosolic enzyme glycerol-3-phosphate dehydrogenase [NAD(+)] to synthesize sn-glycerol 3-phosphate. Second, the mitochondrial outer membrane enzyme glycerol-3-phosphate acyltransferase esterifies an acyl-group to the sn-1 position of sn-glycerol 3-phosphate to form 1-acyl-sn-glycerol 3-phosphate (lysophosphatidic acid or LPA). The next three steps are localized to the endoplasmic reticulum membrane. The enzyme 1-acyl-sn-glycerol-3-phosphate acyltransferase converts LPA into phosphatidic acid (1,2-diacyl-sn-glycerol 3-phosphate) by esterifying an acyl-group to the sn-2 position of the glycerol backbone. Next, magnesium-dependent phosphatidate phosphatase catalyzes the conversion of phosphatidic acid into diacylglycerol. Last, the enzyme diacylglycerol O-acyltransferase synthesizes triacylglycerol from diacylglycerol and a fatty acyl-CoA.

## Reactions among these elements
1. Dihydroxyacetone phosphate + NADH => Glycerol 3-phosphate + NAD; catalyst: Glycerol-3-phosphate dehydrogenase [NAD(+)], cytoplasmic (Gpd1)
2. Linoleoyl-CoA + Glycerol 3-phosphate => Coenzyme A + LysoPA(18:2(9Z,12Z)/0:0); catalyst: Glycerol-3-phosphate acyltransferase (Gpam), glycerol-3-phosphate acyltransferase
3. LysoPA(18:2(9Z,12Z)/0:0) + Osbondoyl-CoA => Coenzyme A + PA(18:2(9Z,12Z)/22:5(4Z,7Z,10Z,13Z,16Z)); catalyst: 1-Acyl-sn-glycerol-3-phosphate acyltransferase (Agpat2)
4. PA(18:2(9Z,12Z)/22:5(4Z,7Z,10Z,13Z,16Z)) + Water => DG(18:2(9Z,12Z)/22:5(4Z,7Z,10Z,13Z,16Z)/0:0) + Phosphate; catalyst: Phosphatidate phosphatase (Lpin1)
5. DG(18:2(9Z,12Z)/22:5(4Z,7Z,10Z,13Z,16Z)/0:0) + Eicosadienoyl-CoA => TG(18:2(9Z,12Z)/22:5(4Z,7Z,10Z,13Z,16Z)/20:2(11Z,14Z)) + Coenzyme A; catalyst: Diacylglycerol O-acyltransferase

## Proteins
Glycerol-3-phosphate dehydrogenase [NAD(+)], cytoplasmic (Gpd1, P13707); Glycerol-3-phosphate dehydrogenase [NAD(+)], cytoplasmic (Gpd1, Q5DTS5); Glycerol-3-phosphate acyltransferase; 1-acyl-sn-glycerol-3-phosphate acyltransferase

## Genes in the diagram
Gpam, Agpat1, Lpin1, Dgat1

## Metabolites
Coenzyme A; DG(18:2(9Z,12Z)/22:5(4Z,7Z,10Z,13Z,16Z)/0:0); Dihydroxyacetone phosphate; Eicosadienoyl-CoA; Glycerol 3-phosphate; Hydrogen Ion; Linoleoyl-CoA; LysoPA(18:2(9Z,12Z)/0:0); NAD; NADH; Osbondoyl-CoA; PA(18:2(9Z,12Z)/22:5(4Z,7Z,10Z,13Z,16Z)); Phosphate; TG(18:2(9Z,12Z)/22:5(4Z,7Z,10Z,13Z,16Z)/20:2(11Z,14Z)); Water